Nucleotide Salvage Pathway in Weissella koreensis KACC 15510
Subsystem of EMBL GEMs Weissella koreensis KACC 15510, a genome-scale metabolic model of Weissella koreensis KACC 15510. It holds 77 reactions and 32 genes.
The model file names no subsystems; reactions are grouped by the subsystem or pathway that their identifiers have in BiGG, VMH, KEGG or MetaCyc, so a group may be only a fragment of its pathway.

- 2',3'-Cyclic UMP + H2O → 3'-UMP + H+ in the periplasm. 2',3'-cyclic-nucleotide phosphodiesterase (UMP) (periplasm) (EC 3.1.4.16), encoded by WKK_RS02260 [WP_013989323_1].
- 3'-UMP + H2O → Phosphate + Uridine in the periplasm. 3'-nucleotidase (UMP) (periplasm) (EC 3.1.3.6), encoded by WKK_RS02260 [WP_013989323_1].
- 2',3'-Cyclic CMP + H2O → 3'-cmp + H+ in the periplasm. 2',3'-cyclic-nucleotide phosphodiesterase (CMP) (periplasm) (EC 3.1.4.16), encoded by WKK_RS02260 [WP_013989323_1].
- 3'-cmp + H2O → Cytidine + Phosphate in the periplasm. 3'-nucleotidase (CMP) (periplasm) (EC 3.1.3.6), encoded by WKK_RS02260 [WP_013989323_1].
- AMP + ATP ⇌ 2 ADP in the cytosol. Adenylate kinase (EC 2.7.4.3), encoded by WKK_RS02605 [WP_006845956_1].
- ATP + H+ + H2O → ITP + Ammonium in the cytosol. ATP amine hydrolysis (spontaneous) (EC 3.5.4.18), spontaneous (no gene).
- H2O + ITP → H+ + IDP + Phosphate in the cytosol. Nucleoside-triphosphatase (ITP) (EC 3.6.1.5), encoded by rsgA [WP_006845520_1].
- H2O + ITP → H+ + IMP + Diphosphate in the cytosol. Nucleoside triphosphate pyrophosphorylase (itp) (EC 3.6.1.8), encoded by WKK_RS06150 [WP_013989781_1].
- Cytosine + H+ + H2O → Ammonium + Uracil in the cytosol. Cytosine deaminase (EC 3.5.4.1), encoded by WKK_RS02555 [WP_013989364_1] or codA [WP_013989678_1].
- Deoxyuridine + Phosphate ⇌ 2-Deoxy-D-ribose 1-phosphate + Uracil in the cytosol. Deoxyuridine phosphorylase (EC 2.4.2.4), encoded by deoD [WP_013989579_1] or WKK_RS04280 [WP_041942389_1].
- Deoxyadenosine + Phosphate ⇌ 2-Deoxy-D-ribose 1-phosphate + Adenine in the cytosol. Purine-nucleoside phosphorylase (Deoxyadenosine) (EC 2.4.2.1), encoded by deoD [WP_013989579_1].
- Deoxyguanosine + Phosphate ⇌ 2-Deoxy-D-ribose 1-phosphate + Guanine in the cytosol. Purine-nucleoside phosphorylase (Deoxyguanosine) (EC 2.4.2.4), encoded by deoD [WP_013989579_1].
- Deoxyinosine + Phosphate ⇌ 2-Deoxy-D-ribose 1-phosphate + Hypoxanthine in the cytosol. Purine-nucleoside phosphorylase (Deoxyinosine) (EC 2.4.2.4), encoded by deoD [WP_013989579_1].
- Phosphate + Thymidine ⇌ 2-Deoxy-D-ribose 1-phosphate + Thymine in the cytosol. Thymidine phosphorylase (EC 2.4.2.4), encoded by WKK_RS04280 [WP_041942389_1].
- Hypoxanthine + 5-Phospho-alpha-D-ribose 1-diphosphate → IMP + Diphosphate in the cytosol. Hypoxanthine phosphoribosyltransferase (Hypoxanthine) (EC 2.4.2.8), encoded by hpt [WP_006844999_1] or WP_013989563.1.
- Inosine + Phosphate ⇌ Hypoxanthine + Alpha-D-Ribose 1-phosphate in the cytosol. Purine-nucleoside phosphorylase (Inosine) (EC 2.4.2.15), encoded by deoD [WP_013989579_1].
- Adenosine + Phosphate ⇌ Adenine + Alpha-D-Ribose 1-phosphate in the cytosol. Purine-nucleoside phosphorylase (Adenosine) (EC 2.4.2.1), encoded by deoD [WP_013989579_1].
- Adenine + 5-Phospho-alpha-D-ribose 1-diphosphate → AMP + Diphosphate in the cytosol. Adenine phosphoribosyltransferase (EC 2.4.2.8), encoded by WKK_RS06080 [WP_006845213_1] or purR [WP_006845936_1].
- Guanosine + Phosphate ⇌ Guanine + Alpha-D-Ribose 1-phosphate in the cytosol. Purine-nucleoside phosphorylase (Guanosine) (EC 2.4.2.15), encoded by deoD [WP_013989579_1].
- Guanine + 5-Phospho-alpha-D-ribose 1-diphosphate → GMP + Diphosphate in the cytosol. Guanine phosphoribosyltransferase (EC 2.4.2.8), encoded by hpt [WP_006844999_1] or WKK_RS06080 [WP_006845213_1] or WP_013989563.1.
- ATP + GMP ⇌ ADP + GDP in the cytosol. Guanylate kinase (GMP:ATP) (EC 2.7.4.8), encoded by gmk [WP_006845755_1] or WKK_RS02150 [WP_013989308_1].
- GMP + H2O → Guanosine + Phosphate in the cytosol. 5'-nucleotidase (GMP) (EC 3.1.3.5), encoded by WKK_RS02260 [WP_013989323_1].
- Phosphate + Xanthosine ⇌ Alpha-D-Ribose 1-phosphate + Xanthine in the cytosol. Purine-nucleoside phosphorylase (Xanthosine) (EC 2.4.2.1), encoded by deoD [WP_013989579_1].
- Phosphate + Uridine ⇌ Alpha-D-Ribose 1-phosphate + Uracil in the cytosol. Pyrimidine-nucleoside phosphorylase (uracil) (EC 2.4.2.3), encoded by WKK_RS04280 [WP_041942389_1].
- 5-Phospho-alpha-D-ribose 1-diphosphate + Uracil → Diphosphate + UMP in the cytosol. Uracil phosphoribosyltransferase (EC 2.4.2.9), encoded by upp [WP_006846014_1] or pyrR [WP_013989811_1].
- H2O + UMP → Phosphate + Uridine in the cytosol. 5'-nucleotidase (UMP) (EC 3.1.3.5), encoded by WKK_RS02260 [WP_013989323_1].
- ATP + Uridine → ADP + H+ + UMP in the cytosol. Uridine kinase  ATPUridine (EC 2.7.1.48), encoded by udk [WP_006845331_1].
- ATP + UMP ⇌ ADP + UDP in the cytosol. UMP kinase (EC 2.7.4.4), encoded by pyrH [WP_006845221_1] or cmk [WP_006845295_1].
- GTP + Uridine → GDP + H+ + UMP in the cytosol. Uridine kinase (GTP:Uridine) (EC 2.7.1.48), encoded by udk [WP_006845331_1].
- 5-Phospho-alpha-D-ribose 1-diphosphate + Xanthine → Diphosphate + Xanthosine 5'-phosphate in the cytosol. Xanthine phosphoribosyltransferase (EC 2.4.2.8), encoded by WKK_RS04305 [WP_013989582_1].
- H2O + Xanthosine 5'-phosphate → Phosphate + Xanthosine in the cytosol. 5'-nucleotidase (XMP) (EC 3.1.3.5), encoded by WKK_RS02260 [WP_013989323_1].
- H2O + Xanthosine → D-Ribose + Xanthine in the cytosol. Xanthosine hydrolase (EC 3.2.2.1), encoded by rihC [WP_013989566_1].
- ATP + CMP ⇌ ADP + CDP in the cytosol. Cytidylate kinase (CMP) (EC 2.7.4.25), encoded by cmk [WP_006845295_1].
- ATP + CDP ⇌ ADP + CTP in the cytosol. Nucleoside-diphosphate kinase (ATP:CDP) (EC 2.7.4.6), encoded by ndk [WP_006845452_1].
- CTP + H2O → CDP + H+ + Phosphate in the cytosol. Nucleoside-triphosphatase (CTP) (EC 3.6.1.5), encoded by rsgA [WP_006845520_1].
- CDP + Reduced thioredoxin → DCDP + H2O + Oxidized thioredoxin in the cytosol. Ribonucleoside-diphosphate reductase (CDP) (EC 1.17.4.1), encoded by trxA [WP_013989498_1] or (nrdF [WP_006845621_1] and nrdE [WP_013989181_1]).
- ATP + DCMP ⇌ ADP + DCDP in the cytosol. Cytidylate kinase (dCMP) (EC 2.7.4.25), encoded by cmk [WP_006845295_1].
- ATP + DCDP ⇌ ADP + DCTP in the cytosol. Nucleoside-diphosphate kinase (ATP:dCDP) (EC 2.7.4.6), encoded by ndk [WP_006845452_1].
- CTP + Reduced thioredoxin → DCTP + H2O + Oxidized thioredoxin in the cytosol. Ribonucleoside triphosphate reductase  CTP (EC 1.17.4.2), encoded by trxA [WP_013989555_1].
- ATP + DAMP ⇌ ADP + DADP in the cytosol. Deoxyadenylate kinase (EC 2.7.4.3), encoded by WKK_RS02605 [WP_006845956_1] or WKK_RS06185 [WP_013989788_1].
- ATP + DADP ⇌ ADP + DATP in the cytosol. Nucleoside-diphosphate kinase (ATP:dADP) (EC 2.7.4.6), encoded by ndk [WP_006845452_1].
- DATP + H+ + H2O → DITP + Ammonium in the cytosol. DATP amine hydrolysis (spontaneous), spontaneous (no gene).
- DITP + H2O → DIMP + H+ + Diphosphate in the cytosol. Nucleoside triphosphate pyrophosphorylase (ditp) (EC 3.6.1.66), encoded by WKK_RS06150 [WP_013989781_1].
- DIMP + H2O → Deoxyinosine + Phosphate in the cytosol. 5'-nucleotidase (dIMP), no gene assigned.
- ATP + DGMP ⇌ ADP + DGDP in the cytosol. Deoxyguanylate kinase (dGMP:ATP) (EC 2.7.4.8), encoded by gmk [WP_006845755_1] or WKK_RS02150 [WP_013989308_1].
- ATP + DGDP ⇌ ADP + DGTP in the cytosol. Nucleoside-diphosphate kinase (ATP:dGDP) (EC 2.7.4.6), encoded by ndk [WP_006845452_1].
- GTP + H+ + H2O → Ammonium + XTP in the cytosol. GTP amine hydrolysis (spontaneous), spontaneous (no gene).
- H2O + XTP → H+ + Diphosphate + Xanthosine 5'-phosphate in the cytosol. Nucleoside triphosphate pyrophosphorylase (xtp) (EC 3.6.1.66), encoded by WKK_RS06150 [WP_013989781_1].
- H2O + Inosine → Hypoxanthine + D-Ribose in the cytosol. Inosine hydrolase (EC 3.2.2.8), encoded by rihC [WP_013989566_1].
- ATP + GDP ⇌ ADP + GTP in the cytosol. Nucleoside-diphosphate kinase (ATP:GDP) (EC 2.7.4.6), encoded by ndk [WP_006845452_1].
- ATP + UDP ⇌ ADP + UTP in the cytosol. Nucleoside-diphosphate kinase (ATP:UDP) (EC 2.7.4.6), encoded by ndk [WP_006845452_1].
- Reduced thioredoxin + UTP → DUTP + H2O + Oxidized thioredoxin in the cytosol. Ribonucleoside triphosphate reductase  UTP (EC 1.17.4.2), encoded by trxA [WP_013989555_1].
- DUTP + H2O → DUMP + H+ + Diphosphate in the cytosol. DUTP diphosphatase (EC 3.6.1.23), encoded by WKK_RS04680 [WP_006844964_1].
- DUMP + H2O → Deoxyuridine + Phosphate in the cytosol. 5'-nucleotidase (dUMP) (EC 3.1.3.89), encoded by WKK_RS02260 [WP_013989323_1].
- ATP + Deoxyuridine → ADP + DUMP + H+ in the cytosol. Deoxyuridine kinase (ATP:Deoxyuridine) (EC 2.7.1.21), encoded by WKK_RS02920 [WP_013989397_1].
- DUMP + 5,10-Methylenetetrahydrofolate → 7,8-Dihydrofolate + DTMP in the cytosol. Thymidylate synthase (EC 2.1.1.45), encoded by WKK_RS03925 [WP_013989536_1].
- ATP + DTMP ⇌ ADP + DTDP in the cytosol. DTMP kinase (EC 2.7.4.9), encoded by tmk [WP_013989587_1].
- ATP + DTDP ⇌ ADP + DTTP in the cytosol. Nucleoside-diphosphate kinase (ATP:dTDP) (EC 2.7.4.6), encoded by ndk [WP_006845452_1].
- DTMP + H2O → Phosphate + Thymidine in the cytosol. 5'-nucleotidase (dTMP) (EC 3.1.3.89), encoded by WKK_RS02260 [WP_013989323_1].
- ATP + Thymidine → ADP + DTMP + H+ in the cytosol. Thymidine kinase (ATP:thymidine) (EC 2.7.1.21), encoded by WKK_RS02920 [WP_013989397_1].
- ATP + DUMP ⇌ ADP + DUDP in the cytosol. Uridylate kinase (dUMP) (EC 2.7.4.9), encoded by pyrH [WP_006845221_1] or cmk [WP_006845295_1] or tmk [WP_013989587_1].
- ATP + DUDP ⇌ ADP + DUTP in the cytosol. Nucleoside-diphosphate kinase (ATP:dUDP) (EC 2.7.4.6), encoded by ndk [WP_006845452_1].
- ATP + H+ + Nicotinate D-ribonucleotide ⇌ Deamino-NAD+ + Diphosphate in the cytosol. Nicotinate-nucleotide adenylyltransferase (EC 2.7.7.18), encoded by WKK_RS05360 [WP_006845090_1].
- DCMP + H2O → Deoxycytidine + Phosphate in the cytosol. 5'-nucleotidase (dCMP) (EC 3.1.3.89), encoded by WKK_RS02260 [WP_013989323_1].
- CMP + H2O → Cytidine + Phosphate in the cytosol. 5'-nucleotidase (CMP) (EC 3.1.3.91), encoded by WKK_RS02260 [WP_013989323_1].
- ATP + Cytidine → ADP + CMP + H+ in the cytosol. ATP:cytidine 5'-phosphotransferase (EC 2.7.1.48), encoded by udk [WP_006845331_1].
- Cytidine + GTP → CMP + GDP + H+ in the cytosol. Cytidine kinase (GTP) (EC 2.7.1.48), encoded by udk [WP_006845331_1].
- DAMP + H2O → Deoxyadenosine + Phosphate in the cytosol. 5'-nucleotidase (dAMP) (EC 3.1.3.89), encoded by WKK_RS02260 [WP_013989323_1].
- AMP + H2O → Adenosine + Phosphate in the cytosol. 5'-nucleotidase (AMP) (EC 3.1.3.5), encoded by WKK_RS02260 [WP_013989323_1].
- Adenosine + ATP → ADP + AMP + H+ in the cytosol. Adenosine kinase (EC 2.7.1.74), encoded by WKK_RS06135 [WP_006845224_1].
- DGMP + H2O → Deoxyguanosine + Phosphate in the cytosol. 5'-nucleotidase (dGMP) (EC 3.1.3.89), encoded by WKK_RS02260 [WP_013989323_1].
- GTP + H2O → GDP + H+ + Phosphate in the cytosol. Nucleoside-triphosphatase (GTP) (EC 3.6.5.6), encoded by rsgA [WP_006845520_1].
- ADP + Reduced thioredoxin → DADP + H2O + Oxidized thioredoxin in the cytosol. Ribonucleoside-diphosphate reductase (ADP) (EC 1.17.4.1), encoded by trxA [WP_013989498_1].
- GDP + Reduced thioredoxin → DGDP + H2O + Oxidized thioredoxin in the cytosol. Ribonucleoside-diphosphate reductase (GDP) (EC 1.17.4.1), encoded by trxA [WP_013989498_1] or (nrdF [WP_006845621_1] and nrdE [WP_013989181_1]).
- Reduced thioredoxin + UDP → DUDP + H2O + Oxidized thioredoxin in the cytosol. Ribonucleoside-diphosphate reductase (UDP) (EC 1.17.4.1), encoded by trxA [WP_013989498_1].
- ATP + Reduced thioredoxin → DATP + H2O + Oxidized thioredoxin in the cytosol. Ribonucleoside triphosphate reductase  ATP (EC 1.17.4.2), encoded by trxA [WP_013989555_1].
- GTP + Reduced thioredoxin → DGTP + H2O + Oxidized thioredoxin in the cytosol. Ribonucleoside triphosphate reductase  GTP (EC 1.17.4.2), encoded by trxA [WP_013989555_1].